A KEGG organism pathway
Organism: Puccinia graminis (Eukaryotes > Fungi > Basidiomycetes > Pucciniomycetes)
The steps and any description are KEGG's general ones. This genome's genes are matched to them by orthology.

[Reaction sequence 1]
1) 5-Phospho-alpha-D-ribose 1-diphosphate => 1-(5-Phospho-D-ribosyl)-ATP. 1-(5-Phospho-D-ribosyl)-ATP + Diphosphate <=> ATP + 5-Phospho-alpha-D-ribose 1-diphosphate (R01071, EC 2.4.2.17). Catalysed by ATP phosphoribosyltransferase: PGTG_03052.
2) 1-(5-Phospho-D-ribosyl)-ATP => Phosphoribosyl-AMP. 1-(5-Phospho-D-ribosyl)-ATP + H2O <=> Phosphoribosyl-AMP + Diphosphate (R04035, EC 3.6.1.31). Catalysed by phosphoribosyl-ATP pyrophosphohydrolase / phosphoribosyl-AMP cyclohydrolase / histidinol dehydrogenase: PGTG_13786.
3) Phosphoribosyl-AMP => 5-(5-Phospho-D-ribosylaminoformimino)-1-(5-phosphoribosyl)-imidazole-4-carboxamide. Phosphoribosyl-AMP + H2O <=> 5-(5-Phospho-D-ribosylaminoformimino)-1-(5-phosphoribosyl)-imidazole-4-carboxamide (R04037, EC 3.5.4.19). Catalysed by phosphoribosyl-ATP pyrophosphohydrolase / phosphoribosyl-AMP cyclohydrolase / histidinol dehydrogenase: PGTG_13786.
4) 5-(5-Phospho-D-ribosylaminoformimino)-1-(5-phosphoribosyl)-imidazole-4-carboxamide <=> N-(5'-Phospho-D-1'-ribulosylformimino)-5-amino-1-(5''-phospho-D-ribosyl)-4-imidazolecarboxamide (R04640, EC 5.3.1.16). Catalysed by phosphoribosylformimino-5-aminoimidazole carboxamide ribotide isomerase: PGTG_13925.
5) N-(5'-Phospho-D-1'-ribulosylformimino)-5-amino-1-(5''-phospho-D-ribosyl)-4-imidazolecarboxamide => D-erythro-1-(Imidazol-4-yl)glycerol 3-phosphate. N-(5'-Phospho-D-1'-ribulosylformimino)-5-amino-1-(5''-phospho-D-ribosyl)-4-imidazolecarboxamide + L-Glutamine <=> D-erythro-1-(Imidazol-4-yl)glycerol 3-phosphate + 1-(5'-Phosphoribosyl)-5-amino-4-imidazolecarboxamide + L-Glutamate (R04558, EC 4.3.2.10). Catalysed by imidazole glycerol-phosphate synthase: PGTG_12934, PGTG_12960.
6) D-erythro-1-(Imidazol-4-yl)glycerol 3-phosphate => 3-(Imidazol-4-yl)-2-oxopropyl phosphate. D-erythro-1-(Imidazol-4-yl)glycerol 3-phosphate <=> 3-(Imidazol-4-yl)-2-oxopropyl phosphate + H2O (R03457, EC 4.2.1.19). Catalysed by imidazoleglycerol-phosphate dehydratase: PGTG_08188.
7) 3-(Imidazol-4-yl)-2-oxopropyl phosphate => L-Histidinol phosphate. L-Histidinol phosphate + 2-Oxoglutarate <=> 3-(Imidazol-4-yl)-2-oxopropyl phosphate + L-Glutamate (R03243, EC 2.6.1.9). Catalysed by histidinol-phosphate aminotransferase: PGTG_04370.
8) L-Histidinol phosphate => L-Histidinol. L-Histidinol phosphate + H2O <=> L-Histidinol + Orthophosphate (R03013, EC 3.1.3.15). Catalysed by histidinol-phosphatase (PHP family): PGTG_17190.
9) L-Histidinol => L-Histidinal. L-Histidinol + NAD+ <=> L-Histidinal + NADH + H+ (R03012, EC 1.1.1.23). Catalysed by phosphoribosyl-ATP pyrophosphohydrolase / phosphoribosyl-AMP cyclohydrolase / histidinol dehydrogenase: PGTG_13786.
10) L-Histidinal => L-Histidine. L-Histidinal + H2O + NAD+ <=> L-Histidine + NADH + H+ (R01163, EC 1.1.1.23). Catalysed by phosphoribosyl-ATP pyrophosphohydrolase / phosphoribosyl-AMP cyclohydrolase / histidinol dehydrogenase: PGTG_13786.

[Reaction sequence 2]
1) Phosphoenolpyruvate + D-Erythrose 4-phosphate => 2-Dehydro-3-deoxy-D-arabino-heptonate 7-phosphate. Phosphoenolpyruvate + D-Erythrose 4-phosphate + H2O <=> 2-Dehydro-3-deoxy-D-arabino-heptonate 7-phosphate + Orthophosphate (R01826, EC 2.5.1.54). Catalysed by 3-deoxy-7-phosphoheptulonate synthase: PGTG_00138, PGTG_00535, PGTG_01339, PGTG_08622, PGTG_08630, PGTG_11455, PGTG_14881.
2) 2-Dehydro-3-deoxy-D-arabino-heptonate 7-phosphate => 3-Dehydroquinate. 2-Dehydro-3-deoxy-D-arabino-heptonate 7-phosphate <=> 3-Dehydroquinate + Orthophosphate (R03083, EC 4.2.3.4). Catalysed by pentafunctional AROM polypeptide: PGTG_04545, PGTG_13928, PGTG_19855.
3) 3-Dehydroquinate => 3-Dehydroshikimate. 3-Dehydroquinate <=> 3-Dehydroshikimate + H2O (R03084, EC 4.2.1.10). Catalysed by pentafunctional AROM polypeptide: PGTG_04545, PGTG_13928, PGTG_19855.
4) 3-Dehydroshikimate => Shikimate. Shikimate + NADP+ <=> 3-Dehydroshikimate + NADPH + H+ (R02413, EC 1.1.1.25). Catalysed by pentafunctional AROM polypeptide: PGTG_04545, PGTG_13928, PGTG_19855.
5) Shikimate => Shikimate 3-phosphate. ATP + Shikimate <=> ADP + Shikimate 3-phosphate (R02412, EC 2.7.1.71). Catalysed by pentafunctional AROM polypeptide: PGTG_04545, PGTG_13928, PGTG_19855.
6) Shikimate 3-phosphate => 5-O-(1-Carboxyvinyl)-3-phosphoshikimate. Phosphoenolpyruvate + Shikimate 3-phosphate <=> Orthophosphate + 5-O-(1-Carboxyvinyl)-3-phosphoshikimate (R03460, EC 2.5.1.19). Catalysed by pentafunctional AROM polypeptide: PGTG_04545, PGTG_13928, PGTG_19855.
7) 5-O-(1-Carboxyvinyl)-3-phosphoshikimate => Chorismate. 5-O-(1-Carboxyvinyl)-3-phosphoshikimate <=> Chorismate + Orthophosphate (R01714, EC 4.2.3.5). Catalysed by chorismate synthase: PGTG_08891.

[Reaction sequence 3]
1) Chorismate => Anthranilate. Chorismate + Ammonia <=> Anthranilate + Pyruvate + H2O (R00985, EC 4.1.3.27). Catalysed by anthranilate synthase component I: PGTG_13156; anthranilate synthase / indole-3-glycerol phosphate synthase / phosphoribosylanthranilate isomerase: PGTG_17687. Alternatively: Chorismate + L-Glutamine <=> Anthranilate + Pyruvate + L-Glutamate (R00986, EC 4.1.3.27). Catalysed by anthranilate synthase component I: PGTG_13156; anthranilate synthase / indole-3-glycerol phosphate synthase / phosphoribosylanthranilate isomerase: PGTG_17687.
2) Anthranilate => N-(5-Phospho-D-ribosyl)anthranilate. N-(5-Phospho-D-ribosyl)anthranilate + Diphosphate <=> Anthranilate + 5-Phospho-alpha-D-ribose 1-diphosphate (R01073, EC 2.4.2.18). Catalysed by anthranilate phosphoribosyltransferase: PGTG_00251.
3) N-(5-Phospho-D-ribosyl)anthranilate <=> 1-(2-Carboxyphenylamino)-1-deoxy-D-ribulose 5-phosphate (R03509, EC 5.3.1.24). Catalysed by anthranilate synthase / indole-3-glycerol phosphate synthase / phosphoribosylanthranilate isomerase: PGTG_17687.
4) 1-(2-Carboxyphenylamino)-1-deoxy-D-ribulose 5-phosphate => Indoleglycerol phosphate. 1-(2-Carboxyphenylamino)-1-deoxy-D-ribulose 5-phosphate <=> Indoleglycerol phosphate + CO2 + H2O (R03508, EC 4.1.1.48). Catalysed by anthranilate synthase / indole-3-glycerol phosphate synthase / phosphoribosylanthranilate isomerase: PGTG_17687.
5) Indoleglycerol phosphate => L-Tryptophan. L-Serine + Indoleglycerol phosphate <=> L-Tryptophan + D-Glyceraldehyde 3-phosphate + H2O (R02722, EC 4.2.1.20). Catalysed by tryptophan synthase: PGTG_02798, PGTG_10836.

[Reaction sequence 4]
1) Glycerone phosphate <=> D-Glyceraldehyde 3-phosphate. D-Glyceraldehyde 3-phosphate <=> Glycerone phosphate (R01015, EC 5.3.1.1). Catalysed by triosephosphate isomerase (TIM): PGTG_00038.
2) D-Glyceraldehyde 3-phosphate <=> 3-Phospho-D-glyceroyl phosphate. D-Glyceraldehyde 3-phosphate + Orthophosphate + NAD+ <=> 3-Phospho-D-glyceroyl phosphate + NADH + H+ (R01061, EC 1.2.1.12). Catalysed by glyceraldehyde 3-phosphate dehydrogenase (phosphorylating): PGTG_04956.
3) 3-Phospho-D-glyceroyl phosphate <=> 3-Phospho-D-glycerate. ATP + 3-Phospho-D-glycerate <=> ADP + 3-Phospho-D-glyceroyl phosphate (R01512, EC 2.7.2.3). Catalysed by phosphoglycerate kinase: PGTG_17029.
4) 3-Phospho-D-glycerate <=> 2-Phospho-D-glycerate. 2-Phospho-D-glycerate <=> 3-Phospho-D-glycerate (R01518, EC 5.4.2.11). Catalysed by 2,3-bisphosphoglycerate-dependent phosphoglycerate mutase: PGTG_07222, PGTG_09005, PGTG_13894.
5) 2-Phospho-D-glycerate <=> Phosphoenolpyruvate. 2-Phospho-D-glycerate <=> Phosphoenolpyruvate + H2O (R00658, EC 4.2.1.11). Catalysed by enolase 1/2/3: PGTG_14903.
6) Phosphoenolpyruvate => Pyruvate. ATP + Pyruvate <=> ADP + Phosphoenolpyruvate (R00200, EC 2.7.1.40). Catalysed by pyruvate kinase: PGTG_16473.

[Reaction sequence 5]
1) L-Aspartate => 4-Phospho-L-aspartate. ATP + L-Aspartate <=> ADP + 4-Phospho-L-aspartate (R00480, EC 2.7.2.4). Catalysed by aspartate kinase: PGTG_18363.
2) 4-Phospho-L-aspartate => L-Aspartate 4-semialdehyde. L-Aspartate 4-semialdehyde + Orthophosphate + NADP+ <=> 4-Phospho-L-aspartate + NADPH + H+ (R02291, EC 1.2.1.11). Catalysed by aspartate-semialdehyde dehydrogenase: PGTG_00640.
3) L-Aspartate 4-semialdehyde => L-Homoserine. L-Homoserine + NAD+ <=> L-Aspartate 4-semialdehyde + NADH + H+ (R01773, EC 1.1.1.3). Catalysed by homoserine dehydrogenase: PGTG_19075, PGTG_19585. Alternatively: L-Homoserine + NADP+ <=> L-Aspartate 4-semialdehyde + NADPH + H+ (R01775, EC 1.1.1.3). Catalysed by homoserine dehydrogenase: PGTG_19075, PGTG_19585.
4) L-Homoserine => O-Phospho-L-homoserine. ATP + L-Homoserine <=> ADP + O-Phospho-L-homoserine (R01771, EC 2.7.1.39). Catalysed by homoserine kinase: PGTG_18468.
5) O-Phospho-L-homoserine => L-Threonine. O-Phospho-L-homoserine + H2O <=> L-Threonine + Orthophosphate (R01466, EC 4.2.3.1). Catalysed by threonine synthase: PGTG_02636.

[Reaction sequence 6]
1) Oxaloacetate + Acetyl-CoA => Citrate. Citrate + CoA <=> Acetyl-CoA + H2O + Oxaloacetate (R00351, EC 2.3.3.1). Catalysed by citrate synthase: PGTG_10468.
2) Citrate => Isocitrate. Citrate <=> cis-Aconitate + H2O (R01325, EC 4.2.1.3). Catalysed by aconitate hydratase: PGTG_18319. Then: Isocitrate <=> cis-Aconitate + H2O (R01900, EC 4.2.1.3). Catalysed by aconitate hydratase: PGTG_18319. Alternatively: Citrate <=> Isocitrate (R01324, EC 4.2.1.3). Catalysed by aconitate hydratase: PGTG_18319.
3) Isocitrate => 2-Oxoglutarate. Isocitrate + NAD+ <=> 2-Oxoglutarate + CO2 + NADH + H+ (R00709, EC 1.1.1.41). Catalysed by isocitrate dehydrogenase (NAD+): PGTG_01926.

[Reaction sequence 7]
1) L-Glutamate => L-Glutamyl 5-phosphate. ATP + L-Glutamate <=> ADP + L-Glutamyl 5-phosphate (R00239, EC 2.7.2.11). Catalysed by glutamate 5-kinase: PGTG_11734.
2) L-Glutamyl 5-phosphate => L-Glutamate 5-semialdehyde. L-Glutamate 5-semialdehyde + Orthophosphate + NADP+ <=> L-Glutamyl 5-phosphate + NADPH + H+ (R03313, EC 1.2.1.41). Catalysed by glutamate-5-semialdehyde dehydrogenase: PGTG_14930.
3) L-Glutamate 5-semialdehyde => (S)-1-Pyrroline-5-carboxylate. L-Glutamate 5-semialdehyde <=> (S)-1-Pyrroline-5-carboxylate + H2O (R03314). Non-enzymatic.
4) (S)-1-Pyrroline-5-carboxylate => L-Proline. L-Proline + NADP+ <=> (S)-1-Pyrroline-5-carboxylate + NADPH + H+ (R01251, EC 1.5.1.2). Catalysed by pyrroline-5-carboxylate reductase: PGTG_01617.

[Reaction sequence 8]
1) Carbamoyl phosphate + L-Ornithine => L-Citrulline. Carbamoyl phosphate + L-Ornithine <=> Orthophosphate + L-Citrulline (R01398, EC 2.1.3.3). Catalysed by ornithine carbamoyltransferase: PGTG_12127.
2) L-Citrulline + L-Aspartate => N-(L-Arginino)succinate. ATP + L-Citrulline + L-Aspartate <=> AMP + Diphosphate + N-(L-Arginino)succinate (R01954, EC 6.3.4.5). Catalysed by argininosuccinate synthase: PGTG_01873, PGTG_12232.
3) N-(L-Arginino)succinate => L-Arginine + Fumarate. N-(L-Arginino)succinate <=> Fumarate + L-Arginine (R01086, EC 4.3.2.1). Catalysed by argininosuccinate lyase: PGTG_04819.

[Reaction sequence 9]
1) L-Serine + L-Homocysteine => L-Cystathionine. L-Serine + L-Homocysteine <=> L-Cystathionine + H2O (R01290, EC 4.2.1.22). Catalysed by cystathionine beta-synthase: PGTG_00600.
2) L-Cystathionine => L-Cysteine. L-Cystathionine + H2O <=> L-Cysteine + Ammonia + 2-Oxobutanoate (R01001, EC 4.4.1.1). Catalysed by cystathionine gamma-lyase: PGTG_06587.

[Reaction sequence 10]
1) Pyruvate => (S)-2-Acetolactate. (S)-2-Acetolactate + CO2 <=> 2 Pyruvate (R00226, EC 2.2.1.6). Catalysed by acetolactate synthase I/II/III large subunit: PGTG_04994.
2) (S)-2-Acetolactate <=> 3-Hydroxy-3-methyl-2-oxobutanoic acid (R05071, EC 1.1.1.86). Catalysed by ketol-acid reductoisomerase: PGTG_04900.
3) 3-Hydroxy-3-methyl-2-oxobutanoic acid => (R)-2,3-Dihydroxy-3-methylbutanoate. (R)-2,3-Dihydroxy-3-methylbutanoate + NADP+ <=> 3-Hydroxy-3-methyl-2-oxobutanoic acid + NADPH + H+ (R04440, EC 1.1.1.86). Catalysed by ketol-acid reductoisomerase: PGTG_04900.
* Alternative to steps 2-3: (S)-2-Acetolactate => (R)-2,3-Dihydroxy-3-methylbutanoate. (R)-2,3-Dihydroxy-3-methylbutanoate + NADP+ <=> (S)-2-Acetolactate + NADPH + H+ (R04439, EC 1.1.1.86). Catalysed by ketol-acid reductoisomerase: PGTG_04900.
4) (R)-2,3-Dihydroxy-3-methylbutanoate => 3-Methyl-2-oxobutanoic acid. (R)-2,3-Dihydroxy-3-methylbutanoate <=> 3-Methyl-2-oxobutanoic acid + H2O (R04441, EC 4.2.1.9). Catalysed by dihydroxy-acid dehydratase: PGTG_09284.
5) 3-Methyl-2-oxobutanoic acid <=> L-Valine. L-Valine + 2-Oxoglutarate <=> 3-Methyl-2-oxobutanoic acid + L-Glutamate (R01214, EC 2.6.1.42). Catalysed by branched-chain amino acid aminotransferase: PGTG_12292.
6) New starting compound: 2-Oxobutanoate => (S)-2-Aceto-2-hydroxybutanoate. Pyruvate + 2-Oxobutanoate <=> (S)-2-Aceto-2-hydroxybutanoate + CO2 (R08648, EC 2.2.1.6). Catalysed by acetolactate synthase I/II/III large subunit: PGTG_04994.
7) (S)-2-Aceto-2-hydroxybutanoate <=> (R)-3-Hydroxy-3-methyl-2-oxopentanoate (R05069, EC 1.1.1.86). Catalysed by ketol-acid reductoisomerase: PGTG_04900.
8) (R)-3-Hydroxy-3-methyl-2-oxopentanoate => (R)-2,3-Dihydroxy-3-methylpentanoate. (R)-2,3-Dihydroxy-3-methylpentanoate + NADP+ <=> (R)-3-Hydroxy-3-methyl-2-oxopentanoate + NADPH + H+ (R05068, EC 1.1.1.86). Catalysed by ketol-acid reductoisomerase: PGTG_04900.
9) (R)-2,3-Dihydroxy-3-methylpentanoate => (S)-3-Methyl-2-oxopentanoic acid. (R)-2,3-Dihydroxy-3-methylpentanoate <=> (S)-3-Methyl-2-oxopentanoic acid + H2O (R05070, EC 4.2.1.9). Catalysed by dihydroxy-acid dehydratase: PGTG_09284.
10) (S)-3-Methyl-2-oxopentanoic acid <=> L-Isoleucine. L-Isoleucine + 2-Oxoglutarate <=> (S)-3-Methyl-2-oxopentanoic acid + L-Glutamate (R02199, EC 2.6.1.42). Catalysed by branched-chain amino acid aminotransferase: PGTG_12292.

[Reaction sequence 11 (genes listed for only part of it)]
1) L-Aspartate => 4-Phospho-L-aspartate. Reaction R00480 (PGTG_18363), as in step 1 of reaction sequence 5.
2) 4-Phospho-L-aspartate => L-Aspartate 4-semialdehyde. Reaction R02291 (PGTG_00640), as in step 2 of reaction sequence 5.
3) L-Aspartate 4-semialdehyde => L-Homoserine. Reaction R01773 (PGTG_19075, PGTG_19585), as in step 3 of reaction sequence 5. Alternatively: Reaction R01775 (PGTG_19075, PGTG_19585), as in step 3 of reaction sequence 5.
4) L-Homoserine => O-Succinyl-L-homoserine. Succinyl-CoA + L-Homoserine <=> CoA + O-Succinyl-L-homoserine (R01777, EC 2.3.1.46). Catalysed by homoserine O-acetyltransferase/O-succinyltransferase: PGTG_03731.
5) O-Succinyl-L-homoserine => L-Cystathionine. O-Succinyl-L-homoserine + L-Cysteine <=> L-Cystathionine + Succinate (R03260, EC 2.5.1.48). Catalysed by cystathionine gamma-synthase: PGTG_08342.
6) From the product of step 3: L-Homoserine => O-Phospho-L-homoserine. Reaction R01771 (PGTG_18468), as in step 4 of reaction sequence 5.
7) O-Phospho-L-homoserine => L-Cystathionine. Reaction R13363. No gene is listed for this step.
8) L-Cystathionine => L-Homocysteine. Reaction R01286. No gene is listed for this step.
9) L-Homocysteine => L-Methionine. 5-Methyltetrahydropteroyltri-L-glutamate + L-Homocysteine <=> Tetrahydropteroyltri-L-glutamate + L-Methionine (R04405, EC 2.1.1.14). Catalysed by 5-methyltetrahydropteroyltriglutamate--homocysteine methyltransferase: PGTG_02658.

[Reaction sequence 12 (genes listed for only part of it)]
1) 2-Oxoglutarate + Acetyl-CoA => (R)-2-Hydroxybutane-1,2,4-tricarboxylate. Acetyl-CoA + H2O + 2-Oxoglutarate <=> (R)-2-Hydroxybutane-1,2,4-tricarboxylate + CoA (R00271, EC 2.3.3.14). Catalysed by homocitrate synthase: PGTG_01903.
2) (R)-2-Hydroxybutane-1,2,4-tricarboxylate => (Z)-But-1-ene-1,2,4-tricarboxylate. (R)-2-Hydroxybutane-1,2,4-tricarboxylate <=> (Z)-But-1-ene-1,2,4-tricarboxylate + H2O (R03444, EC 4.2.1.-). Catalysed by homoaconitase: PGTG_03886.
3) (Z)-But-1-ene-1,2,4-tricarboxylate => Homoisocitrate. Homoisocitrate <=> (Z)-But-1-ene-1,2,4-tricarboxylate + H2O (R04371, EC 4.2.1.36). Catalysed by homoaconitate hydratase: PGTG_09399.
4) Homoisocitrate => 2-Oxoadipate. Reaction R01934. No gene is listed for this step.
5) 2-Oxoadipate <=> L-2-Aminoadipate. Reaction R01939. No gene is listed for this step.
6) L-2-Aminoadipate => L-2-Aminoadipate adenylate. L-2-Aminoadipate + ATP <=> L-2-Aminoadipate adenylate + Diphosphate (R03098, EC 1.2.1.95). Catalysed by L-2-aminoadipate reductase: PGTG_07683.
7) L-2-Aminoadipate adenylate => alpha-Aminoadipoyl-S-acyl enzyme. L-2-Aminoadipate adenylate + Holo-Lys2 <=> alpha-Aminoadipoyl-S-acyl enzyme + AMP (R04863, EC 1.2.1.95). Catalysed by L-2-aminoadipate reductase: PGTG_07683.
8) alpha-Aminoadipoyl-S-acyl enzyme => L-2-Aminoadipate 6-semialdehyde. alpha-Aminoadipoyl-S-acyl enzyme + NADPH + H+ <=> L-2-Aminoadipate 6-semialdehyde + Holo-Lys2 + NADP+ (R04390, EC 1.2.1.95). Catalysed by L-2-aminoadipate reductase: PGTG_07683.
9) L-2-Aminoadipate 6-semialdehyde => N6-(L-1,3-Dicarboxypropyl)-L-lysine. N6-(L-1,3-Dicarboxypropyl)-L-lysine + NADP+ + H2O <=> L-Glutamate + L-2-Aminoadipate 6-semialdehyde + NADPH + H+ (R02315, EC 1.5.1.10). Catalysed by spermidine synthase / saccharopine dehydrogenase (NADP+, L-glutamate-forming): PGTG_06954.
10) N6-(L-1,3-Dicarboxypropyl)-L-lysine => L-Lysine. N6-(L-1,3-Dicarboxypropyl)-L-lysine + NAD+ + H2O <=> L-Lysine + 2-Oxoglutarate + NADH + H+ (R00715, EC 1.5.1.7). Catalysed by saccharopine dehydrogenase (NAD+, L-lysine forming): PGTG_12721.

[Reaction sequence 13]
1) Chorismate <=> Prephenate (R01715, EC 5.4.99.5). Catalysed by chorismate mutase: PGTG_07564.
2) Prephenate => 3-(4-Hydroxyphenyl)pyruvate. Prephenate + NADP+ <=> 3-(4-Hydroxyphenyl)pyruvate + CO2 + NADPH + H+ (R01730, EC 1.3.1.13). Catalysed by prephenate dehydrogenase (NADP+): PGTG_02942.
3) 3-(4-Hydroxyphenyl)pyruvate => L-Tyrosine. L-Tyrosine + 2-Oxoglutarate <=> 3-(4-Hydroxyphenyl)pyruvate + L-Glutamate (R00734, EC 2.6.1.1, 2.6.1.9). Catalysed by histidinol-phosphate aminotransferase: PGTG_04370; aspartate aminotransferase, cytoplasmic: PGTG_10702; aspartate aminotransferase, mitochondrial: PGTG_13064, PGTG_13065.

[Reaction sequence 14 (genes listed for only part of it)]
1) L-Glutamate => N-Acetyl-L-glutamate. Acetyl-CoA + L-Glutamate <=> CoA + N-Acetyl-L-glutamate (R00259, EC 2.3.1.1). Catalysed by amino-acid N-acetyltransferase: PGTG_18428; glutamate N-acetyltransferase / amino-acid N-acetyltransferase: PGTG_02913.
2) N-Acetyl-L-glutamate => N-Acetyl-L-glutamate 5-phosphate. Reaction R02649. No gene is listed for this step.
3) N-Acetyl-L-glutamate 5-phosphate => N-Acetyl-L-glutamate 5-semialdehyde. Reaction R03443. No gene is listed for this step.
4) N-Acetyl-L-glutamate 5-semialdehyde => N-Acetylornithine. N-Acetylornithine + 2-Oxoglutarate <=> N-Acetyl-L-glutamate 5-semialdehyde + L-Glutamate (R02283, EC 2.6.1.11). Catalysed by acetylornithine aminotransferase: PGTG_07707.
5) N-Acetylornithine => L-Ornithine. N-Acetylornithine + L-Glutamate <=> L-Ornithine + N-Acetyl-L-glutamate (R02282, EC 2.3.1.35). Catalysed by glutamate N-acetyltransferase / amino-acid N-acetyltransferase: PGTG_02913.

[Reaction sequence 15 (genes listed for only part of it)]
1) D-Fructose 6-phosphate + D-Glyceraldehyde 3-phosphate <=> D-Erythrose 4-phosphate + D-Xylulose 5-phosphate. Reaction R01067. No gene is listed for this step.
2) D-Erythrose 4-phosphate + D-Fructose 6-phosphate <=> Sedoheptulose 7-phosphate + D-Glyceraldehyde 3-phosphate. Sedoheptulose 7-phosphate + D-Glyceraldehyde 3-phosphate <=> D-Erythrose 4-phosphate + D-Fructose 6-phosphate (R08575, EC 2.2.1.2). Catalysed by transaldolase: PGTG_01669.
3) Sedoheptulose 7-phosphate + D-Glyceraldehyde 3-phosphate <=> D-Ribose 5-phosphate + D-Xylulose 5-phosphate. Reaction R01641. No gene is listed for this step.
4) D-Xylulose 5-phosphate <=> D-Ribulose 5-phosphate. D-Ribulose 5-phosphate <=> D-Xylulose 5-phosphate (R01529, EC 5.1.3.1). Catalysed by ribulose-phosphate 3-epimerase: PGTG_15408.
5) D-Ribulose 5-phosphate <=> D-Ribose 5-phosphate. D-Ribose 5-phosphate <=> D-Ribulose 5-phosphate (R01056, EC 5.3.1.6). Catalysed by ribose 5-phosphate isomerase A: PGTG_09493.

[Reaction sequence 16 (genes listed for only part of it)]
1) 3-Phospho-D-glycerate <=> 3-Phosphonooxypyruvate. 3-Phospho-D-glycerate + NAD+ <=> 3-Phosphonooxypyruvate + NADH + H+ (R01513, EC 1.1.1.95). Catalysed by D-3-phosphoglycerate dehydrogenase / 2-oxoglutarate reductase: PGTG_03737.
2) 3-Phosphonooxypyruvate <=> O-Phospho-L-serine. O-Phospho-L-serine + 2-Oxoglutarate <=> 3-Phosphonooxypyruvate + L-Glutamate (R04173, EC 2.6.1.52). Catalysed by phosphoserine aminotransferase: PGTG_04988.
3) O-Phospho-L-serine => L-Serine. Reaction R00582. No gene is listed for this step.

[Reaction sequence 17 (genes listed for only part of it)]
1) D-Ribulose 5-phosphate + Formaldehyde <=> D-arabino-Hex-3-ulose 6-phosphate. Reaction R05338. No gene is listed for this step.
2) D-arabino-Hex-3-ulose 6-phosphate <=> D-Fructose 6-phosphate. Reaction R05339. No gene is listed for this step.
3) D-Fructose 6-phosphate <=> D-Fructose 1,6-bisphosphate. ATP + D-Fructose 6-phosphate <=> ADP + D-Fructose 1,6-bisphosphate (R00756, EC 2.7.1.11). Catalysed by 6-phosphofructokinase 1: PGTG_05736.
4) D-Fructose 1,6-bisphosphate <=> D-Glyceraldehyde 3-phosphate. D-Fructose 1,6-bisphosphate <=> Glycerone phosphate + D-Glyceraldehyde 3-phosphate (R01068, EC 4.1.2.13). Catalysed by fructose-bisphosphate aldolase, class II: PGTG_01136.

[Further reactions]
* L-Threonine => 2-Oxobutanoate. L-Threonine <=> 2-Oxobutanoate + Ammonia (R00996, EC 4.3.1.19). Catalysed by threonine dehydratase: PGTG_01359.
* L-Methionine => S-Adenosyl-L-methionine. Orthophosphate + Diphosphate + S-Adenosyl-L-methionine <=> ATP + L-Methionine + H2O (R00177, EC 2.5.1.6). Catalysed by S-adenosylmethionine synthetase: PGTG_11729, PGTG_17094.
* L-Arginine => L-Ornithine + Urea. L-Arginine + H2O <=> L-Ornithine + Urea (R00551, EC 3.5.3.1). Catalysed by arginase: PGTG_16455.
* D-erythro-3-Methylmalate => 2-Oxobutanoate. 2-Oxobutanoate + CO2 + NADH + H+ <=> D-erythro-3-Methylmalate + NAD+ (R00994, EC 1.1.1.85). Catalysed by 3-isopropylmalate dehydrogenase: PGTG_02188.
* Phenylpyruvate => L-Phenylalanine. L-Phenylalanine + 2-Oxoglutarate <=> Phenylpyruvate + L-Glutamate (R00694, EC 2.6.1.1, 2.6.1.9). Catalysed by histidinol-phosphate aminotransferase: PGTG_04370; aspartate aminotransferase, cytoplasmic: PGTG_10702; aspartate aminotransferase, mitochondrial: PGTG_13064, PGTG_13065.
* O-Acetyl-L-serine + Hydrogen sulfide => L-Cysteine. O-Acetyl-L-serine + Hydrogen sulfide <=> L-Cysteine + Acetate (R00897, EC 2.5.1.47). Catalysed by cysteine synthase: PGTG_07545, PGTG_10164.
* D-Ribose 5-phosphate => 5-Phospho-alpha-D-ribose 1-diphosphate. ATP + D-Ribose 5-phosphate <=> AMP + 5-Phospho-alpha-D-ribose 1-diphosphate (R01049, EC 2.7.6.1). Catalysed by ribose-phosphate pyrophosphokinase: PGTG_05022, PGTG_06559, PGTG_18679.
* Pyruvate => Oxaloacetate. ATP + Pyruvate + HCO3- <=> ADP + Orthophosphate + Oxaloacetate (R00344, EC 6.4.1.1). Catalysed by pyruvate carboxylase: PGTG_13460.
* 3-Methyl-2-oxobutanoic acid => alpha-Isopropylmalate. alpha-Isopropylmalate + CoA <=> Acetyl-CoA + 3-Methyl-2-oxobutanoic acid + H2O (R01213, EC 2.3.3.13). Catalysed by 2-isopropylmalate synthase: PGTG_15988.
* alpha-Isopropylmalate => (2R,3S)-3-Isopropylmalate. (2R,3S)-3-Isopropylmalate <=> alpha-Isopropylmalate (R10170, EC 4.2.1.33). Catalysed by 3-isopropylmalate dehydratase: PGTG_03290.
* (2R,3S)-3-Isopropylmalate => 4-Methyl-2-oxopentanoate. (2R,3S)-3-Isopropylmalate + NAD+ <=> 4-Methyl-2-oxopentanoate + CO2 + NADH + H+ (R10052, EC 1.1.1.85). Catalysed by 3-isopropylmalate dehydrogenase: PGTG_02188.
* L-Aspartate <=> Oxaloacetate. L-Aspartate + 2-Oxoglutarate <=> Oxaloacetate + L-Glutamate (R00355, EC 2.6.1.1). Catalysed by aspartate aminotransferase, cytoplasmic: PGTG_10702; aspartate aminotransferase, mitochondrial: PGTG_13064, PGTG_13065.
* L-Aspartate => L-Asparagine. ATP + L-Aspartate + L-Glutamine + H2O <=> AMP + Diphosphate + L-Asparagine + L-Glutamate (R00578, EC 6.3.5.4). Catalysed by asparagine synthase (glutamine-hydrolysing): PGTG_03347.
* L-Glutamate => L-Glutamine. ATP + L-Glutamate + Ammonia <=> ADP + Orthophosphate + L-Glutamine (R00253, EC 6.3.1.2). Catalysed by glutamine synthetase: PGTG_06623, PGTG_12071.
* L-Threonine <=> Glycine. L-Threonine <=> Glycine + Acetaldehyde (R00751, EC 4.1.2.48). Catalysed by threonine aldolase: PGTG_16452.
* Glycine <=> L-Serine. 5,10-Methylenetetrahydrofolate + Glycine + H2O <=> Tetrahydrofolate + L-Serine (R00945, EC 2.1.2.1). Catalysed by glycine hydroxymethyltransferase: PGTG_05338, PGTG_09674.
* L-Serine => Pyruvate. L-Serine <=> Pyruvate + Ammonia (R00220, EC 4.3.1.19). Catalysed by threonine dehydratase: PGTG_01359.
* L-2-Aminoadipate => L-2-Aminoadipate 6-semialdehyde. L-2-Aminoadipate 6-semialdehyde + NADP+ + AMP + Diphosphate <=> L-2-Aminoadipate + NADPH + H+ + ATP (R11679, EC 1.2.1.95). Catalysed by L-2-aminoadipate reductase: PGTG_07683.
* 2-Oxoglutarate <=> L-Glutamate. L-Alanine + 2-Oxoglutarate <=> Pyruvate + L-Glutamate (R00258, EC 2.6.1.2). Catalysed by alanine transaminase: PGTG_07510, PGTG_21892.
* (S)-1-Pyrroline-5-carboxylate => L-Proline. L-Proline + NAD+ <=> (S)-1-Pyrroline-5-carboxylate + NADH + H+ (R01248, EC 1.5.1.2). Catalysed by pyrroline-5-carboxylate reductase: PGTG_01617.
* O-Phospho-L-serine => L-Cysteine. O-Phospho-L-serine + Hydrogen sulfide <=> L-Cysteine + Orthophosphate (R07274, EC 2.5.1.47). Catalysed by cysteine synthase: PGTG_07545, PGTG_10164.
* L-Histidinol => L-Histidine. L-Histidinol + 2 NAD+ + H2O <=> L-Histidine + 2 NADH + 2 H+ (R01158, EC 1.1.1.23). Catalysed by phosphoribosyl-ATP pyrophosphohydrolase / phosphoribosyl-AMP cyclohydrolase / histidinol dehydrogenase: PGTG_13786.
* L-Leucine <=> 4-Methyl-2-oxopentanoate. L-Leucine + 2-Oxoglutarate <=> 4-Methyl-2-oxopentanoate + L-Glutamate (R01090, EC 2.6.1.42). Catalysed by branched-chain amino acid aminotransferase: PGTG_12292.

[Other genes on the map]
* PGTG_15142: glutamate synthase [NADPH] [K00264; EC 1.4.1.14]

Name of this pathway: Biosynthesis of amino acids - Puccinia graminis
KEGG pathway pgr01230
Class: Pathway map

[Modules complete in this genome]
* Shikimate pathway, phosphoenolpyruvate + erythrose-4P => chorismate (M00022)
* Tryptophan biosynthesis, chorismate => tryptophan (M00023)
* Histidine biosynthesis, PRPP => histidine (M00026)
* Cysteine biosynthesis, homocysteine + serine => cysteine (M00338)
* Citrate cycle, first carbon oxidation, oxaloacetate => 2-oxoglutarate (M00010)
* Glycolysis, core module involving three-carbon compounds (M00002)
* PRPP biosynthesis, ribose-5P => PRPP (M00005)
* Proline biosynthesis, glutamate => proline (M00015)
* Threonine biosynthesis, aspartate => homoserine => threonine (M00018)
* Leucine biosynthesis, 2-oxoisovalerate => 2-oxoisocaproate (M00432)
* Arginine biosynthesis, ornithine => arginine (M00844)
